Cardiolipin Biosynthesis CL(16:1(11Z)/16:1(9Z)/16:1(11Z)/24:1(11Z)) (SMP0011834, PW012692)

Organism: Saccharomyces cerevisiae
Category: Metabolic

Steps:
1. Hydrogen Ion + Glycerone phosphate + NADPH => NADP + Glycerol 3-phosphate
2. (2E)-Hexadecenoyl-CoA + Glycerol 3-phosphate => Coenzyme A + 1-palmitoylglycerol 3-phosphate; catalysed by Glycerol-3-phosphate O-acyltransferase (GPT2, SCT1)
3. Palmityl-CoA + 1-palmitoylglycerol 3-phosphate => Coenzyme A + PA(16:1(11Z)/16:1(9Z)); catalysed by oleoyl-CoA: lysophosphatidate acyltransferase (LOA1, ALE1, TGL4, SLC1, TGL5)
4. Transport: PA(16:1(11Z)/16:1(9Z)) [Endoplasmic Reticulum] => PA(16:1(11Z)/16:1(9Z)) [Mitochondrial Outer Membrane]; transporter: ERMES COMPLEX (MMM1, MDM12, MDM10, MDM34)
5. Transport: PA(16:1(11Z)/16:1(9Z)) [Mitochondrial Outer Membrane] => PA(16:1(11Z)/16:1(9Z)) [Inner Membrane]; transporter: Ups1/Mdm35p heterodimer (UPS1, MDM35)
6. Cytidine triphosphate + Hydrogen Ion + PA(16:1(11Z)/16:1(9Z)) => CDP-DG(16:1(11Z)/16:1(9Z)) + Pyrophosphate; catalysed by Phosphatidate cytidylyltransferase (CDS1, TAM41); EC 2.7.7.41
7. CDP-DG(16:1(11Z)/16:1(9Z)) + Glycerol 3-phosphate => Cytidine monophosphate + Hydrogen Ion + PGP(16:1(11Z)/16:1(9Z)); catalysed by CDP-diacylglycerol--glycerol-3-phosphate 3-phosphatidyltransferase (PGS1); EC 2.7.8.5
8. Water + PGP(16:1(11Z)/16:1(9Z)) => PG(16:1(11Z)/16:1(9Z)) + Phosphate; catalysed by Phosphatidylglycerophosphatase GEP4, mitochondrial (GEP4); EC 3.1.3.27
9. PG(16:1(11Z)/16:1(9Z)) + CDP-DG(16:1(11Z)/24:1(11Z)) => Cytidine monophosphate + CL(16:1(11Z)/16:1(9Z)/16:1(11Z)/24:1(11Z)) + Hydrogen Ion; catalysed by Cardiolipin synthase (CMP-forming) (CRD1); EC 2.7.8.41
10. CL(16:1(11Z)/16:1(9Z)/16:1(11Z)/24:1(11Z)) => CL(16:1(11Z)/16:1(9Z)/16:1(11Z)/24:1(11Z)) (the change is not specified)
11. CL(16:1(11Z)/16:1(9Z)/16:1(11Z)/24:1(11Z)) => 1-MLCL(0:0/16:0/16:0/16:0); catalysed by lipase Cldp1 (CENPK1137D_3078)
12. 1-MLCL(0:0/16:0/16:0/16:0) => 2-MLCL(16:0/16:0/16:0/0:0)
13. 2-MLCL(16:0/16:0/16:0/0:0) => 2-MLCL(16:0/16:0/16:0/0:0) (the change is not specified)
14. 2-MLCL(16:0/16:0/16:0/0:0) => CL(16:1(11Z)/16:1(9Z)/16:1(11Z)/24:1(11Z)); catalysed by transacylase Taz1p (CENPK1137D_1833)

Proteins:
Glycerol-3-phosphate O-acyltransferase 2 (GPT2, P36148); Glycerol-3-phosphate O-acyltransferase 1 (SCT1, P32784); acyl-CoA:lyso-phospholipid acyltransferase (ALE1, Q08548); Probable 1-acyl-sn-glycerol-3-phosphate acyltransferase (SLC1, P33333); Lipase 4 (TGL4, P36165); Lysophosphatidic acid:oleoyl-CoA acyltransferase 1 (LOA1, Q06508); Lipase 5 (TGL5, Q12043); CDP-diacylglycerol--glycerol-3-phosphate 3-phosphatidyltransferase (PGS1, P25578); Phosphatidate cytidylyltransferase, mitochondrial (TAM41, P53230); Phosphatidylglycerophosphatase GEP4, mitochondrial (GEP4, P38812); Protein UPS1, mitochondrial (UPS1, Q05776); Mitochondrial distribution and morphology protein 34 (MDM34, P53083); Phosphatidate cytidylyltransferase (CDS1, P38221); Mitochondrial distribution and morphology protein 35 (MDM35, O60200); Maintenance of mitochondrial morphology protein 1 (MMM1, P41800); Mitochondrial distribution and morphology protein 10 (MDM10, P18409); Mitochondrial distribution and morphology protein 12 (MDM12, Q92328); Cardiolipin synthase (CMP-forming) (CRD1, Q07560); lipase Cldp1 (CENPK1137D_3078, N1P9W4); transacylase Taz1p (CENPK1137D_1833, N1NWI7)

Metabolites:
(2E)-Hexadecenoyl-CoA; 1-MLCL(0:0/16:0/16:0/16:0); 1-palmitoylglycerol 3-phosphate; 2-MLCL(16:0/16:0/16:0/0:0); CDP-DG(16:1(11Z)/16:1(9Z)); CDP-DG(16:1(11Z)/24:1(11Z)); CL(16:1(11Z)/16:1(9Z)/16:1(11Z)/24:1(11Z)); Coenzyme A; Cytidine monophosphate; Cytidine triphosphate; Glycerol 3-phosphate; Glycerone phosphate; Hydrogen Ion; NADP; NADPH; PA(16:1(11Z)/16:1(9Z)); PG(16:1(11Z)/16:1(9Z)); PGP(16:1(11Z)/16:1(9Z)); Palmityl-CoA; Phosphate; Pyrophosphate; Water

Description:
The biosynthesis of cardiolipin (CL) begins in the endoplasmic reticulum. Glycerone phosphate interacts with an NADPH resulting in the release of NADP and glycerol 3-phosphate. Glycerol 3-phosphate reacts with glycerol-3-phosphate O-acyltransferase resulting in the release of 1-acyl-sn-glycerol 3-phosphate (lysophosphatidic acid or LysoPA). The resulting compound reacts with an acyl-CoA via lysophosphatidate acyltransferase, resulting in the release of a phosphatidic acid (PA or 1,2-diacyl-sn-glycerol 3-phosphate). Phosphatidic acid is transported to the mitochondrial outer membrane. Once in, it gets transported into the mitochondrial inner membrane. The phosphatidic acid reacts with cytidine triphosphate through a phosphatidate cytidyltransferase resulting in the release of a CDP-diacylglycerol (CDP-DG). The resulting compound reacts with a glycerol 3-phosphate through a CDP-diacylglycerol-glycerol-3-phosphate 3-phosphatidyltransferase resulting in the release of cytidine monophosphate and phosphatidylglycerophosphate (PGP). PGP reacts with phosphatidylglycerophosphatase GEP4 resulting in the release of phosphatidylglycerol (PG). PG reacts with a CDP-DG through a cardiolipin synthase resulting in the release of CL and cytidine monophosphate. Cardiolipin remodelling begins with the removal of an acyl chain to form 1-monolysocardiolipin (1-MLCL) via the lipase Cld1p. This is followed by the enzyme Taz1p transferring an acyl chain from a phospholipid (e.g. phosphatidylcholine) to reform cardiolipin.

References:
PMID 24184646